One subsystem of AGORA2 Streptococcus sobrinus TCI 13, a genome-scale metabolic model of Streptococcus sobrinus TCI 13, version 2.01: 5 reactions and 8 genes.

- (S)-2-Acetolactate + H+ → (R)-Acetoin + CO2 in the cytosol. acetolactate decarboxylase (EC 4.1.1.5), encoded by IYW_RS0101055. MetaNetX MNXR79588.
- (R)-Acetoin + CoA + NAD+ ⇌ Acetaldehyde + Acetyl-CoA + H+ + NADH in the cytosol. acetoin dehydrogenase complex (EC 2.3.1.190), encoded by IYW_RS0106625 and IYW_RS0106640 and IYW_RS0106635 and IYW_RS0106630. MetaNetX MNXR9077.
- crotonoyl-CoA(4-) + H+ + NADH ⇌ Butanoyl-CoA + NAD+ in the cytosol. acyl-CoA dehydrogenase (butanoyl-CoA) (EC 1.3.8.1), encoded by IYW_RS0102630. MetaNetX MNXR410.
- (S,S)-2,3-Butanediol + NAD+ ⇌ (S)-Acetoin + H+ + NADH in the cytosol. (S,S)-Butane-2,3-diol:NAD+ oxidoreductase (EC 1.1.1.76), encoded by IYW_RS0109605. MetaNetX MNXR7182.
- H2O + NAD+ + Succinic semialdehyde ⇌ 2 H+ + NADH + Succinate in the cytosol. succinate-semialdehyde dehydrogenase (NAD), reversible (EC 1.2.1.16, 1.2.1.24), encoded by IYW_RS0109790. MetaNetX MNXR4909.

Subsystem: Butanoate metabolism